Chloroalkane and chloroalkene degradation in Bartonella bacilliformis
Subsystem of 774.13 (emmamglass/Bacterial_Pathogens_GENRE_Database), a genome-scale metabolic model of Bartonella bacilliformis. It holds 4 reactions and 3 genes.
The model file names no subsystems; reactions are grouped by the subsystem or pathway that their identifiers have in BiGG, VMH, KEGG or MetaCyc, so a group may be only a fragment of its pathway.
Gene identifiers with a prefix, such as bqu:BQ05280, appear to be sequence matches in KEGG and can belong to other species.

1. cis-3-Chloro-2-propene-1-ol:NAD+ oxidoreductase, EC 1.1.1.1
   cis-3-Chloro-2-propene-1-ol + NAD <=> cis-3-Chloroallyl aldehyde + NADH + H+  (cytosol)
   Genes: bqu:BQ05280

2. rxn06890, EC 1.2.1.3
   H2O + cis-3-Chloroallyl aldehyde => cis-3-Chloroacrylic acid + 3 H+  (cytosol)
   Genes: bbk:BARBAKC583_0289

3. Chloroacetaldehyde:NAD+ oxidoreductase, EC 1.2.1.-, 1.2.1.3
   2-Chloroethanal + H2O + NAD <=> Chloroacetic acid + NADH + 2 H+  (cytosol)
   Genes: bbk:BARBAKC583_0289

4. Reduced Ferredoxin:Acetylene Oxidoreductase (Atp-Hydrolysing), EC 1.18.6.1
   Ethyne + H2O + ATP + H+ + Reducedferredoxin <=> Ethylene + ADP + Phosphate + Oxidizedferredoxin  (cytosol)
   Genes: mfi:DSM1535_2061